Cardiolipin Biosynthesis CL(i-14:0/a-13:0/a-17:0/i-21:0)[rac] (PW573469)

Organism: Bos taurus
Category: Metabolic
Propagated by homology from PW364286

Reactions among these elements
1. Dihydroxyacetone phosphate + NADH => Glycerol 3-phosphate + NAD; enzyme: Glycerol-3-phosphate dehydrogenase [NAD(+)], cytoplasmic (GPD1)
2. Isotetradecanoyl-CoA + Glycerol 3-phosphate => Coenzyme A + LysoPA(i-14:0/0:0); enzyme: Glycerol-3-phosphate acyltransferase
3. LysoPA(i-14:0/0:0) + Anteisotridecanoyl-CoA => PA(i-14:0/a-13:0) + Coenzyme A; enzyme: 1-Acyl-sn-glycerol-3-phosphate acyltransferase epsilon
4. Cytidine triphosphate + PA(i-14:0/a-13:0) => Pyrophosphate + CDP-DG(i-14:0/a-13:0); enzyme: Phosphatidate cytidylyltransferase 2
5. CDP-DG(i-14:0/a-13:0) + Glycerol 3-phosphate => PGP(i-14:0/a-13:0) + Cytidine monophosphate; enzyme: CDP-diacylglycerol--glycerol-3-phosphate 3-phosphatidyltransferase, mitochondrial

Proteins
Glycerol-3-phosphate dehydrogenase [NAD(+)], cytoplasmic (GPD1, Q5EA88); Glycerol-3-phosphate dehydrogenase [NAD(+)], cytoplasmic (GPD1, Q2HJE6); Phosphatidate cytidylyltransferase 2 (CDS2, A0JNC1); CDP-diacylglycerol--glycerol-3-phosphate 3-phosphatidyltransferase, mitochondrial (PGS1, Q2KJ28); Glycerol-3-phosphate acyltransferase; 1-Acyl-sn-glycerol-3-phosphate acyltransferase epsilon; Phosphatidylglycerophosphatase and protein-tyrosine phosphatase 1; Cardiolipin synthase

Genes in the diagram
GPAM, AGPAT4, PTPMT1, CRLS1

Metabolites
Anteisotridecanoyl-CoA; CDP-DG(a-17:0/i-21:0); CDP-DG(i-14:0/a-13:0); Coenzyme A; Cytidine monophosphate; Cytidine triphosphate; Dihydroxyacetone phosphate; Glycerol 3-phosphate; Hydrogen Ion; Isotetradecanoyl-CoA; LysoPA(i-14:0/0:0); NAD; NADH; PA(i-14:0/a-13:0); PG(16:0/16:0); PGP(i-14:0/a-13:0); Phosphate; Pyrophosphate; Water

Description
Cardiolipin (CL) is an important component of the inner mitochondrial membrane where it constitutes about 20% of the total lipid composition. It is essential for the optimal function of numerous enzymes that are involved in mitochondrial energy metabolism (Wikipedia). Cardiolipin biosynthesis occurs mainly in the mitochondria, but there also exists an alternative synthesis route for CDP-diacylglycerol that takes place in the endoplasmic reticulum. This second route may supplement this pathway. All membrane-localized enzymes are coloured dark green in the image. First, dihydroxyacetone phosphate (or glycerone phosphate) from glycolysis is used by the cytosolic enzyme glycerol-3-phosphate dehydrogenase [NAD(+)] to synthesize sn-glycerol 3-phosphate. Second, the mitochondrial outer membrane enzyme glycerol-3-phosphate acyltransferase esterifies an acyl-group to the sn-1 position of sn-glycerol 3-phosphate to form 1-acyl-sn-glycerol 3-phosphate (lysophosphatidic acid or LPA). Third, the enzyme 1-acyl-sn-glycerol-3-phosphate acyltransferase converts LPA into phosphatidic acid (PA or 1,2-diacyl-sn-glycerol 3-phosphate) by esterifying an acyl-group to the sn-2 position of the glycerol backbone. PA is then transferred to the inner mitochondrial membrane to continue cardiolipin synthesis. Fourth, magnesium-dependent phosphatidate cytidylyltransferase catalyzes the conversion of PA into CDP-diacylglycerol. Fifth, CDP-diacylglycerol--glycerol-3-phosphate 3-phosphatidyltransferase synthesizes phosphatidylglycerophosphate (PGP). Sixth, phosphatidylglycerophosphatase and protein-tyrosine phosphatase dephosphorylates PGP to form phosphatidylglycerol (PG). Last, cardiolipin synthase catalyzes the synthesis of cardiolipin by transferring a phosphatidyl group from a second CDP-diacylglycerol to PG. It requires a divalent metal cation cofactor.